L-homoserine biosynthesis in an organism or community that the file does not name
Subsystem of GCA_025147325.1 (dienerlab/2026_strain_course), a genome-scale metabolic model of an organism or community that the file does not name. It holds 4 reactions and 4 genes.

reaction | equation | compartment | EC | gene rule | PMID
ATP:L-aspartate 4-phosphotransferase | ATP + L-Aspartate ⇌ ADP + 4-Phospho-L-aspartate | cytosol | 2.7.2.4 | CP102262_1_1069 or CP102262_1_1927 or CP102262_1_251 | -
L-Aspartate-4-semialdehyde:NADP+ oxidoreductase (phosphorylating) | Phosphate + NADP + L-Aspartate4-semialdehyde ⇌ H+ + NADPH + 4-Phospho-L-aspartate | cytosol | 1.2.1.11 | CP102262_1_913 | -
L-Homoserine:NAD+ oxidoreductase | H+ + NADH + L-Aspartate4-semialdehyde → NAD + L-Homoserine | cytosol | 1.1.1.3 | CP102262_1_251 | -
L-Homoserine:NADP+ oxidoreductase | H+ + NADPH + L-Aspartate4-semialdehyde → NADP + L-Homoserine | cytosol | 1.1.1.3 | CP102262_1_251 | -